# Metabolic pathways - Actinoplanes oblitus (part 6 of 9)
KEGG pathway aou01100
Organism: Actinoplanes oblitus (Prokaryotes > Bacteria > Actinomycetota > Actinoplanes)
Derived from the reference map by orthology, which does not show that the pathway is active here.
Only part of this genome's gene assignments is listed here.

[Further reactions]
- L-Ribulose 5-phosphate <=> D-Xylulose 5-phosphate (R05850, EC 5.1.3.4). Catalysed by L-ribulose-5-phosphate 4-epimerase: araD (ACTOB_006013).
- D-Galacturonate <=> D-Tagaturonate (R01983, EC 5.3.1.12). Catalysed by glucuronate isomerase: uxaC.
- Acetoacetate <=> (R)-3-Hydroxybutanoate. (R)-3-Hydroxybutanoate + NAD+ <=> Acetoacetate + NADH + H+ (R01361, EC 1.1.1.30). Catalysed by 3-hydroxybutyrate dehydrogenase: ACTOB_000849.
- dTDP-3-methyl-4-oxo-2,6-dideoxy-D-glucose <=> dTDP-3-methyl-4-oxo-2,6-dideoxy-L-allose (R08934, EC 5.1.3.-). Catalysed by 5-epimerase: rfbC.
- dTDP-4-oxo-2,6-dideoxy-D-allose <=> dTDP-4-oxo-2,6-dideoxy-L-mannose (R06433, EC 5.1.3.-). Catalysed by 5-epimerase: rfbC.
- L-Serine <=> Pyruvate. L-Serine <=> Pyruvate + Ammonia (R00220, EC 4.3.1.17, 4.3.1.19). Catalysed by L-serine dehydratase: ACTOB_005333; threonine dehydratase: ilvA, ACTOB_001517.
- 3-Aminopropanal <=> beta-Alanine. 3-Aminopropanal + NAD+ + H2O <=> beta-Alanine + NADH + H+ (R00904, EC 1.2.1.3). Catalysed by aldehyde dehydrogenase (NAD+): ACTOB_004188, ACTOB_008008, ACTOB_008091.
- 8-Amino-7-(carboxyamino)nonanoate <=> Dethiobiotin. 8-Amino-7-(carboxyamino)nonanoate + ATP <=> Dethiobiotin + ADP + Orthophosphate (R12934, EC 6.3.3.3). Catalysed by dethiobiotin synthetase: bioD.
- CDP-3,6-dideoxy-D-glucose <=> CDP-3,6-dideoxy-D-mannose (R04266, EC 5.1.3.10). Catalysed by CDP-paratose 2-epimerase: ACTOB_007156.
- UDP-N-acetyl-alpha-D-glucosamine <=> UDP-N-acetyl-2-amino-2-deoxy-D-glucuronate. UDP-N-acetyl-alpha-D-glucosamine + 2 NAD+ + H2O <=> UDP-N-acetyl-2-amino-2-deoxy-D-glucuronate + 2 NADH + 2 H+ (R00421, EC 1.1.1.136). Catalysed by UDP-N-acetyl-D-glucosamine dehydrogenase: ACTOB_006240, ACTOB_006328, ACTOB_007051, ACTOB_007572.
- UDP-2-acetamido-3-amino-2,3-dideoxy-alpha-D-glucuronate <=> UDP-2,3-diacetamido-2,3-dideoxy-alpha-D-glucuronate. Acetyl-CoA + UDP-2-acetamido-3-amino-2,3-dideoxy-alpha-D-glucuronate <=> CoA + UDP-2,3-diacetamido-2,3-dideoxy-alpha-D-glucuronate (R10100, EC 2.3.1.201). Catalysed by UDP-2-acetamido-3-amino-2,3-dideoxy-glucuronate N-acetyltransferase: ACTOB_003239.
- 1D-myo-Inositol 3-phosphate <=> myo-Inositol. 1D-myo-Inositol 3-phosphate + H2O <=> myo-Inositol + Orthophosphate (R01187, EC 3.1.3.25). Catalysed by myo-inositol-1(or 4)-monophosphatase: ACTOB_001113, ACTOB_002464, ACTOB_003332, ACTOB_003866, ACTOB_004141, ACTOB_007400.
- N4-Acetylaminobutanal <=> 4-Acetamidobutanoate. N4-Acetylaminobutanal + NAD+ + H2O <=> 4-Acetamidobutanoate + NADH + H+ (R05050, EC 1.2.1.3). Catalysed by aldehyde dehydrogenase (NAD+): ACTOB_004188, ACTOB_008008, ACTOB_008091.
- L-Tyrosine <=> 3,4-Dihydroxy-L-phenylalanine. L-Tyrosine + Oxygen <=> 3,4-Dihydroxy-L-phenylalanine + H2O (R00731, EC 1.14.18.1). Catalysed by tyrosinase: ACTOB_002216.
- 2-Oxo-2,3-dihydrofuran-5-acetate <=> 3-Oxoadipate. 2-Oxo-2,3-dihydrofuran-5-acetate + H2O <=> 3-Oxoadipate (R02991, EC 3.1.1.24). Catalysed by 3-oxoadipate enol-lactonase / 4-carboxymuconolactone decarboxylase: pcaC (ACTOB_002358).
- sn-Glycerol 3-phosphate <=> 1-Acyl-sn-glycerol 3-phosphate. sn-Glycerol 3-phosphate + Acyl-CoA <=> 1-Acyl-sn-glycerol 3-phosphate + CoA (R00851, EC 2.3.1.15). Catalysed by glycerol-3-phosphate O-acyltransferase: ACTOB_004917.
- 1-Acyl-sn-glycerol 3-phosphate <=> Phosphatidate. Phosphatidate + CoA <=> 1-Acyl-sn-glycerol 3-phosphate + Acyl-CoA (R02241, EC 2.3.1.51). Catalysed by 1-acyl-sn-glycerol-3-phosphate acyltransferase: ACTOB_001205, ACTOB_001646, ACTOB_003480, ACTOB_006725.
- 1,2-Diacyl-sn-glycerol <=> Triacylglycerol. Triacylglycerol + CoA <=> 1,2-Diacyl-sn-glycerol + Acyl-CoA (R02251, EC 2.3.1.20). Catalysed by wax synthase / diacylglycerol O-acyltransferase: ACTOB_004919.
- Monodechloroaminopyrrolnitrin <=> Aminopyrrolnitrin. Monodechloroaminopyrrolnitrin + FADH2 + Cl- + Oxygen + H+ <=> Aminopyrrolnitrin + FAD + 2 H2O (R11106, EC 1.14.19.-). Catalysed by tetracycline 7-halogenase / FADH2 O2-dependent halogenase: ACTOB_004306, ACTOB_005290.
- dTDP-3-oxo-4,6-dideoxy-D-glucose <=> dTDP-3-amino-3,4,6-trideoxy-D-glucose. dTDP-3-oxo-4,6-dideoxy-D-glucose + L-Glutamate <=> dTDP-3-amino-3,4,6-trideoxy-D-glucose + 2-Oxoglutarate (R06426, EC 2.6.1.106). Catalysed by dTDP-3-amino-2,3,6-trideoxy-4-keto-D-glucose/dTDP-3-amino-3,4,6-trideoxy-alpha-D-glucose/dTDP-2,6-dideoxy-D-kanosamine transaminase: ACTOB_006482.
- dTDP-3-oxo-2,6-dideoxy-D-glucose <=> dTDP-2,6-dideoxy-D-kanosamine (R08928). Catalysed by dTDP-3-amino-2,3,6-trideoxy-4-keto-D-glucose/dTDP-3-amino-3,4,6-trideoxy-alpha-D-glucose/dTDP-2,6-dideoxy-D-kanosamine transaminase: ACTOB_006482.
- 2,5-Dioxopentanoate <=> 2-Oxoglutarate. 2,5-Dioxopentanoate + NADP+ + H2O <=> 2-Oxoglutarate + NADPH + H+ (R00264, EC 1.2.1.3). Catalysed by aldehyde dehydrogenase (NAD+): ACTOB_004188, ACTOB_008008, ACTOB_008091.
- N-Acetylmuramic acid alpha-1-phosphate <=> UDP-N-acetylmuramate. N-Acetylmuramic acid alpha-1-phosphate + UTP <=> UDP-N-acetylmuramate + Diphosphate (R11025, EC 2.7.7.99). Catalysed by N-acetyl-alpha-D-muramate 1-phosphate uridylyltransferase: ACTOB_001624.
- Prephenate <=> 3-(4-Hydroxyphenyl)pyruvate. Prephenate + NAD+ <=> 3-(4-Hydroxyphenyl)pyruvate + CO2 + NADH + H+ (R01728, EC 1.3.1.12). Catalysed by prephenate dehydrogenase: ACTOB_006459, ACTOB_008488.
- Benzaldehyde <=> Benzoate. Benzaldehyde + NAD+ + H2O <=> Benzoate + NADH + H+ (R01419, EC 1.2.1.28). Catalysed by benzaldehyde dehydrogenase (NAD): ACTOB_006048.
- Pectin <=> Pectate. Pectin + n H2O <=> n Methanol + Pectate (R02362, EC 3.1.1.11). Catalysed by pectinesterase: ACTOB_001073, ACTOB_001074, ACTOB_004710, ACTOB_005526, ACTOB_006317.
- Fe-coproporphyrin III <=> Heme. Fe-coproporphyrin III + 2 S-Adenosyl-L-methionine <=> Heme + 2 CO2 + 2 5'-Deoxyadenosine + 2 L-Methionine (R12002, EC 1.3.98.6). Catalysed by AdoMet-dependent heme synthase: ACTOB_003854.
- L-Arogenate <=> L-Phenylalanine. L-Arogenate <=> L-Phenylalanine + H2O + CO2 (R00691, EC 4.2.1.51). Catalysed by prephenate dehydratase: pheA.
- L-Glutamate 5-semialdehyde <=> L-Glutamate. L-Glutamate 5-semialdehyde + NADP+ + H2O <=> L-Glutamate + NADPH + H+ (R13148, EC 1.2.1.88). Catalysed by 1-pyrroline-5-carboxylate dehydrogenase: pruA (ACTOB_000905); RHH-type transcriptional regulator, proline utilization regulon repressor / proline dehydrogenase / delta 1-pyrroline-5-carboxylate dehydrogenase: ACTOB_006042.
- O-Acetyl-L-serine + Hydrogen sulfide <=> L-Cysteine. O-Acetyl-L-serine + Hydrogen sulfide <=> L-Cysteine + Acetate (R00897, EC 2.5.1.47). Catalysed by cysteine synthase: ACTOB_000202.
- Sphingosine 1-phosphate <=> Ethanolamine phosphate. Sphingosine 1-phosphate <=> Ethanolamine phosphate + Hexadecenal (R06516, EC 4.1.2.27). Catalysed by sphinganine-1-phosphate aldolase: ACTOB_000561.
- Betaine aldehyde <=> Betaine. Betaine aldehyde + NAD+ + H2O <=> Betaine + NADH + 2 H+ (R02565, EC 1.2.1.8). Catalysed by betaine-aldehyde dehydrogenase: ACTOB_002470, ACTOB_002482.
- Betaine aldehyde <=> Betaine. Betaine aldehyde + NADP+ + H2O <=> Betaine + NADPH + 2 H+ (R02566, EC 1.2.1.8). Catalysed by betaine-aldehyde dehydrogenase: ACTOB_002470, ACTOB_002482.
- Nitrate <=> Nitrite. Nitrate + Hydroquinone <=> Nitrite + Quinone + H2O (R09497, EC 1.7.5.1). Catalysed by nitrate reductase / nitrite oxidoreductase, alpha subunit: ACTOB_002731, ACTOB_003856; nitrate reductase / nitrite oxidoreductase, beta subunit: narH; nitrate reductase gamma subunit: narI.
- UDP-N-acetyl-alpha-D-glucosamine <=> UDP-N-acetyl-D-mannosamine (R00420, EC 5.1.3.14). Catalysed by UDP-N-acetylglucosamine 2-epimerase (non-hydrolysing): wecB (ACTOB_008078), wecB (ACTOB_008502).
- Hexadecanoic acid <=> Palmitoyl-CoA. ATP + Hexadecanoic acid + CoA <=> AMP + Palmitoyl-CoA + Diphosphate (R01280, EC 6.2.1.3). Catalysed by long-chain-fatty-acid---CoA ligase: ACTOB_001749, ACTOB_004148, ACTOB_005738, ACTOB_005753, ACTOB_008010, ACTOB_008203.
- Ubiquinone + NADH + H+ => Ubiquinol + NAD+. Ubiquinone + NADH + H+ + 4 H+ <=> Ubiquinol + NAD+ + 4 H+ (R11945, EC 7.1.1.2). Catalysed by NADH-quinone oxidoreductase subunit A: ACTOB_000238, ndhC (ACTOB_008188); NADH-quinone oxidoreductase subunit B: ACTOB_000239, ACTOB_000562; NADH-quinone oxidoreductase subunit C: ACTOB_000240, ACTOB_000566; NADH-quinone oxidoreductase subunit D: ACTOB_000241, ACTOB_008402; NADH-quinone oxidoreductase subunit E: nuoE (ACTOB_000242); NADH-quinone oxidoreductase subunit F: nuoF (ACTOB_000243); NADH-quinone oxidoreductase subunit G: ACTOB_000244; NADH-quinone oxidoreductase subunit H: nuoH (ACTOB_000245), ACTOB_000567; NADH-quinone oxidoreductase subunit I: ACTOB_000568; NADH-quinone oxidoreductase subunit J: ACTOB_000247, ACTOB_000569; NADH-quinone oxidoreductase subunit K: nuoK (ACTOB_000248), nuoK (ACTOB_000570); NADH-quinone oxidoreductase subunit L: nuoL (ACTOB_000249), ACTOB_000571; NADH-quinone oxidoreductase subunit M: ACTOB_000250, ACTOB_000572; NADH-quinone oxidoreductase subunit N: nuoN (ACTOB_000251), ACTOB_000573.
- D-Ribose 5-phosphate <=> 5-Phospho-alpha-D-ribose 1-diphosphate. ATP + D-Ribose 5-phosphate <=> AMP + 5-Phospho-alpha-D-ribose 1-diphosphate (R01049, EC 2.7.6.1). Catalysed by ribose-phosphate pyrophosphokinase: ACTOB_007025, ACTOB_008125.
- D-Ribose 5-phosphate + D-Glyceraldehyde 3-phosphate + L-Glutamine <=> Pyridoxal phosphate. D-Ribose 5-phosphate + D-Glyceraldehyde 3-phosphate + L-Glutamine <=> Pyridoxal phosphate + L-Glutamate + 3 H2O + Orthophosphate (R10089, EC 4.3.3.6). Catalysed by pyridoxal 5'-phosphate synthase pdxS subunit: pdxS (ACTOB_006809); pyridoxal 5'-phosphate synthase pdxT subunit: pdxT (ACTOB_006808).
- 2-Oxoadipate <=> Glutaryl-CoA. 2-Oxoadipate + CoA + NAD+ <=> Glutaryl-CoA + CO2 + NADH + H+ (R01933, EC 1.2.1.-). Catalysed by dihydrolipoyl dehydrogenase: lpdA.
- Cadaverine <=> N-Hydroxycadaverine. Cadaverine + FADH2 + Oxygen <=> N-Hydroxycadaverine + FAD + H2O (R13598, EC 1.14.13.-). Catalysed by putrescine/cadaverine/1,3-diaminopropane N-hydroxylase: ACTOB_005075.
- Malonyl-[acyl-carrier protein] + Hexadecanoyl-[acp] <=> 3-Oxostearoyl-[acp]. Hexadecanoyl-[acp] + Malonyl-[acyl-carrier protein] <=> 3-Oxostearoyl-[acp] + Acyl-carrier protein + CO2 (R07762, EC 2.3.1.179). Catalysed by 3-oxoacyl-[acyl-carrier-protein] synthase II: fabF.
- 3-Oxostearoyl-[acp] <=> (3R)-3-Hydroxyoctadecanoyl-[acyl-carrier protein]. 3-Oxostearoyl-[acp] + NADPH + H+ <=> (3R)-3-Hydroxyoctadecanoyl-[acyl-carrier protein] + NADP+ (R07763, EC 1.1.1.100). Catalysed by 3-oxoacyl-[acyl-carrier protein] reductase: ACTOB_000376, ACTOB_001850, fabG, ACTOB_003302, ACTOB_004134, ACTOB_006070, ACTOB_006584, ACTOB_006706, ACTOB_007783, ACTOB_008168.
- Retinol <=> Retinal. Retinol + NAD+ <=> Retinal + NADH + H+ (R02124, EC 1.1.1.1). Catalysed by S-(hydroxymethyl)glutathione dehydrogenase / alcohol dehydrogenase: ACTOB_004204, ACTOB_008007; alcohol dehydrogenase, propanol-preferring: ACTOB_003811, ACTOB_004169.
- CoA <=> Acyl-carrier protein. CoA + Apo-[acyl-carrier protein] <=> Adenosine 3',5'-bisphosphate + Acyl-carrier protein (R01625, EC 2.7.8.7, 2.7.8.-). Catalysed by holo-[acyl-carrier protein] synthase: ACTOB_000678; enterobactin synthetase component D / holo-[acyl-carrier protein] synthase: ACTOB_006404; 4'-phosphopantetheinyl transferase: ACTOB_004860.
- Acetoacetyl-CoA <=> Acetoacetate. Succinyl-CoA + Acetoacetate <=> Succinate + Acetoacetyl-CoA (R00410, EC 2.8.3.5). Catalysed by 3-oxoacid CoA-transferase subunit A: ACTOB_003567; 3-oxoacid CoA-transferase subunit B: ACTOB_003568.
- Acetoacetyl-CoA <=> Acetoacetate. ATP + Acetoacetate + CoA <=> AMP + Diphosphate + Acetoacetyl-CoA (R01357, EC 6.2.1.16). Catalysed by acetoacetyl-CoA synthetase: ACTOB_000868.
- Acetoacetyl-CoA <=> (S)-3-Hydroxybutanoyl-CoA. (S)-3-Hydroxybutanoyl-CoA + NADP+ <=> Acetoacetyl-CoA + NADPH + H+ (R01976, EC 1.1.1.157). Catalysed by 3-hydroxybutyryl-CoA dehydrogenase: ACTOB_006433, ACTOB_007719.
- (S)-3-Hydroxybutanoyl-CoA <=> (R)-3-Hydroxybutanoyl-CoA (R03276, EC 5.1.2.3). Catalysed by 3-hydroxyacyl-CoA dehydrogenase / enoyl-CoA hydratase / 3-hydroxybutyryl-CoA epimerase: ACTOB_002505.
- 3-Oxopropanoate <=> beta-Alanine. beta-Alanine + 2-Oxoglutarate <=> 3-Oxopropanoate + L-Glutamate (R00908, EC 2.6.1.19, 2.6.1.55). Catalysed by 4-aminobutyrate aminotransferase: ACTOB_005908, ACTOB_006550; 4-aminobutyrate aminotransferase / (S)-3-amino-2-methylpropionate transaminase / 5-aminovalerate transaminase: gabT; taurine---2-oxoglutarate transaminase: ACTOB_002469.
- Propanoyl-CoA <=> Propanoyl phosphate. Propanoyl-CoA + Orthophosphate <=> Propanoyl phosphate + CoA (R00921, EC 2.3.1.8). Catalysed by phosphate acetyltransferase: pta.
- Propanoyl-CoA <=> 2-Methylacetoacetyl-CoA. Propanoyl-CoA + Acetyl-CoA <=> CoA + 2-Methylacetoacetyl-CoA (R00927, EC 2.3.1.16). Catalysed by acetyl-CoA acyltransferase: ACTOB_004136, ACTOB_004182, ACTOB_004583, ACTOB_007377.
- Propanoyl-CoA <=> Enzyme N6-(S-propyldihydrolipoyl)lysine. Propanoyl-CoA + Enzyme N6-(dihydrolipoyl)lysine <=> CoA + Enzyme N6-(S-propyldihydrolipoyl)lysine (R10998, EC 2.3.1.168). Catalysed by 2-oxoisovalerate dehydrogenase E2 component (dihydrolipoyl transacylase): ACTOB_000079, ACTOB_004451.
- 2,5-Dichloro-4-oxohex-2-enedioate <=> 2,5-Dichloro-carboxymethylenebut-2-en-4-olide. 2,5-Dichloro-carboxymethylenebut-2-en-4-olide + H2O <=> 2,5-Dichloro-4-oxohex-2-enedioate (R06835, EC 3.1.1.45). Catalysed by carboxymethylenebutenolidase: ACTOB_004613, ACTOB_008505.
- L-Glutamate <=> L-Glutamine. L-Glutamine + H2O <=> L-Glutamate + Ammonia (R00256, EC 3.5.1.2, 6.3.5.5). Catalysed by carbamoyl-phosphate synthase large subunit: carB; carbamoyl-phosphate synthase small subunit: carA; phosphoribosylformylglycinamidine synthase subunit PurQ / glutaminase: purQ.
- 2-Oxoglutaramate <=> 2-Oxoglutarate. 2-Oxoglutaramate + H2O <=> 2-Oxoglutarate + Ammonia (R00269, EC 3.5.1.3). Catalysed by omega-amidase: ACTOB_005589.
- 2-Oxoglutarate <=> L-Glutamate. 2 L-Glutamate + NADP+ <=> L-Glutamine + 2-Oxoglutarate + NADPH + H+ (R00114, EC 1.4.1.13). Catalysed by glutamate synthase (NADPH) large chain: gltB; glutamate synthase (NADPH) small chain: ACTOB_001770.
- L-Glutamate <=> (S)-1-Pyrroline-5-carboxylate. (S)-1-Pyrroline-5-carboxylate + NAD+ + 2 H2O <=> L-Glutamate + NADH + H+ (R00707, EC 1.2.1.88). Catalysed by 1-pyrroline-5-carboxylate dehydrogenase: pruA; RHH-type transcriptional regulator, proline utilization regulon repressor / proline dehydrogenase / delta 1-pyrroline-5-carboxylate dehydrogenase: ACTOB_006042.
- 2-Oxoglutarate <=> L-Glutamate. L-Glutamate + NAD+ + H2O <=> 2-Oxoglutarate + Ammonia + NADH + H+ (R00243, EC 1.4.1.2). Catalysed by glutamate dehydrogenase: ACTOB_007696.
- Glycine + 2-Oxoglutarate <=> Glyoxylate + L-Glutamate. Glycine + H2O + Oxygen <=> Glyoxylate + Ammonia + Hydrogen peroxide (R00366, EC 1.4.3.3). Catalysed by D-amino-acid oxidase: ACTOB_007053, ACTOB_007446.
- (4R)-4-Hydroxy-2-oxoglutarate <=> L-erythro-4-Hydroxyglutamate. L-erythro-4-Hydroxyglutamate + 2-Oxoglutarate <=> (4R)-4-Hydroxy-2-oxoglutarate + L-Glutamate (R05052, EC 2.6.1.1). Catalysed by aspartate aminotransferase: ACTOB_003016.
- L-erythro-4-Hydroxyglutamate <=> L-1-Pyrroline-3-hydroxy-5-carboxylate. L-1-Pyrroline-3-hydroxy-5-carboxylate + NAD+ + 2 H2O <=> L-erythro-4-Hydroxyglutamate + NADH + H+ (R04444, EC 1.2.1.88). Catalysed by 1-pyrroline-5-carboxylate dehydrogenase: pruA; RHH-type transcriptional regulator, proline utilization regulon repressor / proline dehydrogenase / delta 1-pyrroline-5-carboxylate dehydrogenase: ACTOB_006042.
- L-erythro-4-Hydroxyglutamate <=> L-1-Pyrroline-3-hydroxy-5-carboxylate. L-1-Pyrroline-3-hydroxy-5-carboxylate + NADP+ + 2 H2O <=> L-erythro-4-Hydroxyglutamate + NADPH + H+ (R04445, EC 1.2.1.88). Catalysed by 1-pyrroline-5-carboxylate dehydrogenase: pruA; RHH-type transcriptional regulator, proline utilization regulon repressor / proline dehydrogenase / delta 1-pyrroline-5-carboxylate dehydrogenase: ACTOB_006042.
- L-erythro-4-Hydroxyglutamate <=> L-4-Hydroxyglutamate semialdehyde. L-erythro-4-Hydroxyglutamate + NADH + H+ <=> L-4-Hydroxyglutamate semialdehyde + NAD+ + H2O (R05051, EC 1.2.1.88). Catalysed by 1-pyrroline-5-carboxylate dehydrogenase: pruA; RHH-type transcriptional regulator, proline utilization regulon repressor / proline dehydrogenase / delta 1-pyrroline-5-carboxylate dehydrogenase: ACTOB_006042.
- Glyoxylate <=> Glycolate. Glycolate + Acceptor <=> Glyoxylate + Reduced acceptor (R00476, EC 1.1.99.14). Catalysed by glycolate dehydrogenase FAD-linked subunit: ACTOB_002594; glycolate dehydrogenase FAD-binding subunit: ACTOB_000179, ACTOB_002593; glycolate dehydrogenase iron-sulfur subunit: ACTOB_002592.
- Pyridoxine <=> Pyridoxine phosphate. ATP + Pyridoxine <=> ADP + Pyridoxine phosphate (R01909, EC 2.7.1.35). Catalysed by pyridoxine kinase: pdxY (ACTOB_002191).
- Glycine <=> L-Threonine. L-Threonine <=> Glycine + Acetaldehyde (R00751, EC 4.1.2.48). Catalysed by threonine aldolase: ACTOB_001658.
- (S)-Lactate <=> Acetate. (S)-Lactate + Oxygen <=> Acetate + CO2 + H2O (R00319, EC 1.13.12.4). Catalysed by lactate 2-monooxygenase: ACTOB_001923.
- Acetate <=> Acetyl adenylate. ATP + Acetate <=> Diphosphate + Acetyl adenylate (R00316, EC 6.2.1.1). Catalysed by acetyl-CoA synthetase: acs, ACTOB_007318.
- Acetyl adenylate <=> Acetyl-CoA. Acetyl adenylate + CoA <=> AMP + Acetyl-CoA (R00236, EC 6.2.1.1). Catalysed by acetyl-CoA synthetase: acs, ACTOB_007318.
- Acetaldehyde <=> Acetate. Acetaldehyde + NAD+ + H2O <=> Acetate + NADH + H+ (R00710, EC 1.2.1.3). Catalysed by aldehyde dehydrogenase (NAD+): ACTOB_004188, ACTOB_008008, ACTOB_008091.
- Acetaldehyde <=> Acetate. Acetaldehyde + NADP+ + H2O <=> Acetate + NADPH + H+ (R00711, EC 1.2.1.-). Catalysed by aldehyde dehydrogenase: ACTOB_000884.
- Acetyl phosphate <=> Acetate. Acetyl phosphate + H2O <=> Acetate + Orthophosphate (R00317, EC 3.6.1.7). Catalysed by acylphosphatase: ACTOB_006595.
- Pyruvate <=> Acetyl-CoA. Acetyl-CoA + Formate <=> CoA + Pyruvate (R00212, EC 2.3.1.54). Catalysed by formate C-acetyltransferase: pflB (ACTOB_004290).
- Pyruvate <=> L-Cysteine. L-Cysteine + H2O <=> Hydrogen sulfide + Pyruvate + Ammonia (R00782, EC 4.4.1.1, 4.4.1.13). Catalysed by cystathionine gamma-lyase: ACTOB_007618; cysteine-S-conjugate beta-lyase: ACTOB_003464.
- L-Cystine <=> Thiocysteine. L-Cystine + H2O <=> Pyruvate + Ammonia + Thiocysteine (R02408, EC 4.4.1.1, 4.4.1.13). Catalysed by cystathionine gamma-lyase: ACTOB_007618; cysteine-S-conjugate beta-lyase: ACTOB_003464.
- L-Cysteate <=> 3-Sulfopyruvate. L-Cysteate + 2-Oxoglutarate <=> 3-Sulfopyruvate + L-Glutamate (R02433, EC 2.6.1.1). Catalysed by aspartate aminotransferase: ACTOB_003016.
- D-Alanine <=> D-Alanyl-D-alanine. ATP + 2 D-Alanine <=> ADP + Orthophosphate + D-Alanyl-D-alanine (R01150, EC 6.3.2.4). Catalysed by D-alanine-D-alanine ligase: ACTOB_006507, ACTOB_007615, ACTOB_008558, ACTOB_008762.
- Pyruvate <=> Mercaptopyruvate. Mercaptopyruvate + Thioredoxin <=> Hydrogen sulfide + Pyruvate + Thioredoxin disulfide (R03105, EC 2.8.1.2). Catalysed by thiosulfate/3-mercaptopyruvate sulfurtransferase: ACTOB_000022, ACTOB_000593, ACTOB_008311.
- Pyruvate <=> Acetate. Pyruvate + Ubiquinone + H2O <=> Acetate + Ubiquinol + CO2 (R03145, EC 1.2.5.1). Catalysed by pyruvate dehydrogenase (quinone): ACTOB_003028.
- 3-Sulfinylpyruvate <=> 3-Sulfino-L-alanine. 3-Sulfino-L-alanine + 2-Oxoglutarate <=> 3-Sulfinylpyruvate + L-Glutamate (R02619, EC 2.6.1.1). Catalysed by aspartate aminotransferase: ACTOB_003016.
- L-Cysteine + [Enzyme]-cysteine <=> [Enzyme]-S-sulfanylcysteine. [Enzyme]-cysteine + L-Cysteine <=> [Enzyme]-S-sulfanylcysteine + L-Alanine (R07460, EC 2.8.1.7). Catalysed by cysteine desulfurase: ACTOB_001612, ACTOB_007678.
- 3-Sulfino-L-alanine <=> Hypotaurine. 3-Sulfino-L-alanine <=> Hypotaurine + CO2 (R02466, EC 4.1.1.15). Catalysed by glutamate decarboxylase: ACTOB_005528.
- Taurine <=> L-Cysteate. L-Cysteate <=> Taurine + CO2 (R01682, EC 4.1.1.15). Catalysed by glutamate decarboxylase: ACTOB_005528.
- Taurine <=> Sulfoacetaldehyde. Taurine + 2-Oxoglutarate <=> Sulfoacetaldehyde + L-Glutamate (R01684, EC 2.6.1.55). Catalysed by taurine---2-oxoglutarate transaminase: ACTOB_002469.
- Mercaptopyruvate <=> L-Cysteine. L-Cysteine + 2-Oxoglutarate <=> Mercaptopyruvate + Glutamate (R00896, EC 2.6.1.1). Catalysed by aspartate aminotransferase: ACTOB_003016.
- Phosphoenolpyruvate <=> Pyruvate. Nucleoside triphosphate + Pyruvate <=> NDP + Phosphoenolpyruvate (R02320, EC 2.7.1.40). Catalysed by pyruvate kinase: pyk.
- Phosphoenolpyruvate <=> Enolpyruvoyl-2-diphospho-5'-guanosine. Phosphoenolpyruvate + GTP <=> Enolpyruvoyl-2-diphospho-5'-guanosine + Diphosphate (R12646, EC 2.7.7.105). Catalysed by 2-phospho-L-lactate/phosphoenolpyruvate guanylyltransferase: cofC.
- Enolpyruvoyl-2-diphospho-5'-guanosine <=> Dehydro coenzyme F420-0. Enolpyruvoyl-2-diphospho-5'-guanosine + 7,8-Didemethyl-8-hydroxy-5-deazariboflavin <=> GMP + Dehydro coenzyme F420-0 (R12648, EC 2.7.8.28). Catalysed by LPPG:FO 2-phospho-L-lactate transferase: cofD.
- Dehydro coenzyme F420-0 <=> Coenzyme F420-0. Coenzyme F420-0 + FMN <=> Dehydro coenzyme F420-0 + Reduced FMN (R12720, EC 1.3.8.17). Catalysed by dehydro coenzyme F420 reductase / coenzyme F420-0:L-glutamate ligase / coenzyme F420-1:gamma-L-glutamate ligase: ACTOB_000874.
- Oxaloacetate <=> L-Aspartate. L-Aspartate + H2O + Oxygen <=> Oxaloacetate + Ammonia + Hydrogen peroxide (R00357, EC 1.4.3.16). Catalysed by L-aspartate oxidase: ACTOB_008396.
- 2-Oxoglutarate <=> Succinyl-CoA. 2-Oxoglutarate + CoA + NAD+ <=> Succinyl-CoA + CO2 + NADH + H+ (R08549, EC 1.2.1.105). Catalysed by dihydrolipoyl dehydrogenase: lpdA; multifunctional 2-oxoglutarate metabolism enzyme: ACTOB_007814.
- D-Glutamate <=> D-Glutamine. D-Glutamine + H2O <=> D-Glutamate + Ammonia (R01579, EC 3.5.1.2). Catalysed by phosphoribosylformylglycinamidine synthase subunit PurQ / glutaminase: purQ.
- 2-Methylpropanoyl-CoA <=> 2-Methylprop-2-enoyl-CoA. 2-Methylpropanoyl-CoA + Acceptor <=> 2-Methylprop-2-enoyl-CoA + Reduced acceptor (R02661, EC 1.3.8.5, 1.3.8.7). Catalysed by acyl-CoA dehydrogenase: ACTOB_002147, ACTOB_003511, ACTOB_003512, ACTOB_006352, ACTOB_008001; short-chain 2-methylacyl-CoA dehydrogenase: ACTOB_000031.
- 2-Methylprop-2-enoyl-CoA <=> (S)-3-Hydroxyisobutyryl-CoA. 2-Methylprop-2-enoyl-CoA + H2O <=> (S)-3-Hydroxyisobutyryl-CoA (R04224, EC 4.2.1.17). Catalysed by enoyl-CoA hydratase: ACTOB_007686; 3-hydroxyacyl-CoA dehydrogenase / enoyl-CoA hydratase / 3-hydroxybutyryl-CoA epimerase: ACTOB_002505.
- (S)-3-Hydroxyisobutyrate <=> (S)-Methylmalonate semialdehyde. (S)-3-Hydroxyisobutyrate + NAD+ <=> (S)-Methylmalonate semialdehyde + NADH + H+ (R05066, EC 1.1.1.31). Catalysed by 3-hydroxyisobutyrate dehydrogenase: ACTOB_002580.
- (S)-Methylmalonate semialdehyde <=> Propanoyl-CoA. (S)-Methylmalonate semialdehyde + CoA + NAD+ <=> Propanoyl-CoA + CO2 + NADH + H+ (R00935, EC 1.2.1.27). Catalysed by malonate-semialdehyde dehydrogenase (acetylating) / methylmalonate-semialdehyde dehydrogenase: ACTOB_002468, ACTOB_002790.
- (S)-Methylmalonate semialdehyde <=> Methylmalonate. (S)-Methylmalonate semialdehyde + NAD+ + H2O <=> Methylmalonate + NADH + H+ (R03869, EC 1.2.1.3). Catalysed by aldehyde dehydrogenase (NAD+): ACTOB_004188, ACTOB_008008, ACTOB_008091.
- (S)-Methylmalonate semialdehyde <=> L-3-Aminoisobutanoate. L-3-Aminoisobutanoate + 2-Oxoglutarate <=> (S)-Methylmalonate semialdehyde + L-Glutamate (R04188, EC 2.6.1.22). Catalysed by 4-aminobutyrate aminotransferase / (S)-3-amino-2-methylpropionate transaminase / 5-aminovalerate transaminase: gabT.
- 2-Methylpropanoyl-CoA <=> [Dihydrolipoyllysine-residue (2-methylpropanoyl)transferase] S-(2-methylpropanoyl)dihydrolipoyllysine. 2-Methylpropanoyl-CoA + Enzyme N6-(dihydrolipoyl)lysine <=> CoA + [Dihydrolipoyllysine-residue (2-methylpropanoyl)transferase] S-(2-methylpropanoyl)dihydrolipoyllysine (R02662, EC 2.3.1.168). Catalysed by 2-oxoisovalerate dehydrogenase E2 component (dihydrolipoyl transacylase): ACTOB_000079, ACTOB_004451.
- Phenylpyruvate <=> 2-Hydroxyphenylacetate. Phenylpyruvate + Oxygen <=> 2-Hydroxyphenylacetate + CO2 (R01372, EC 1.13.11.27). Catalysed by 4-hydroxyphenylpyruvate dioxygenase: hppD.
- 2-Phenylacetamide <=> Phenylacetic acid. 2-Phenylacetamide + H2O <=> Phenylacetic acid + Ammonia (R02540, EC 3.5.1.4). Catalysed by amidase: ACTOB_000803, ACTOB_004740, ACTOB_006110.
- Maleylpyruvate <=> 3-Fumarylpyruvate (R03868, EC 5.2.1.4). Catalysed by maleylpyruvate isomerase: ACTOB_001805, ACTOB_006542.
- L-Phenylalanine <=> 2-Phenylacetamide. L-Phenylalanine + Oxygen <=> 2-Phenylacetamide + CO2 (R00698, EC 1.11.1.21). Catalysed by catalase-peroxidase: katG (ACTOB_005133).
- L-Tyrosine + 3,4-Dihydroxy-L-phenylalanine <=> Dopaquinone. 3,4-Dihydroxy-L-phenylalanine + L-Tyrosine + Oxygen <=> Dopaquinone + 3,4-Dihydroxy-L-phenylalanine + H2O (R02078, EC 1.14.18.1). Catalysed by tyrosinase: ACTOB_002216.
- 3-(4-Hydroxyphenyl)pyruvate <=> (S)-4-Hydroxymandelate. 3-(4-Hydroxyphenyl)pyruvate + Oxygen <=> (S)-4-Hydroxymandelate + CO2 (R06632, EC 1.13.11.46). Catalysed by 4-hydroxymandelate synthase: hppD (ACTOB_006460).
- (S)-4-Hydroxymandelate <=> 4-Hydroxyphenylglyoxylate. (S)-4-Hydroxymandelate + Oxygen <=> 4-Hydroxyphenylglyoxylate + Hydrogen peroxide (R06633, EC 1.1.3.46). Catalysed by 4-hydroxymandelate oxidase: ACTOB_006465.
- 4-Hydroxyphenylglyoxylate <=> L-4-Hydroxyphenylglycine. 4-Hydroxyphenylglyoxylate + L-Tyrosine <=> L-4-Hydroxyphenylglycine + 3-(4-Hydroxyphenyl)pyruvate (R06626, EC 2.6.1.103). Catalysed by (S)-3,5-dihydroxyphenylglycine transaminase: ACTOB_006419, ACTOB_006462.
- Mandelonitrile <=> Prunasin. Prunasin + H2O <=> Mandelonitrile + D-Glucose (R02558, EC 3.2.1.21). Catalysed by beta-glucosidase: ACTOB_001033, ACTOB_001292, ACTOB_001916, ACTOB_002348, ACTOB_002429, ACTOB_003772, ACTOB_006699; beta-glucosidase: ACTOB_000325, ACTOB_004372, ACTOB_006965, ACTOB_008277.
- Prunasin <=> Amygdalin. Prunasin + D-Glucose <=> Amygdalin + H2O (R02985, EC 3.2.1.21). Catalysed by beta-glucosidase: ACTOB_001033, ACTOB_001292, ACTOB_001916, ACTOB_002348, ACTOB_002429, ACTOB_003772, ACTOB_006699; beta-glucosidase: ACTOB_000325, ACTOB_004372, ACTOB_006965, ACTOB_008277.
- Isoquercitrin <=> Rutin. Rutin + H2O <=> Isoquercitrin + beta-L-Rhamnose (R13063, EC 3.2.1.40). Catalysed by alpha-L-rhamnosidase: ACTOB_002994.
- Quercetin <=> Isoquercitrin. Isoquercitrin + H2O <=> Quercetin + beta-D-Glucose (R13065, EC 3.2.1.21). Catalysed by beta-glucosidase: ACTOB_001033, ACTOB_001292, ACTOB_001916, ACTOB_002348, ACTOB_002429, ACTOB_003772, ACTOB_006699; beta-glucosidase: ACTOB_000325, ACTOB_004372, ACTOB_006965, ACTOB_008277.
- 4-Coumaryl alcohol <=> p-Hydroxyphenyl lignin (R04007, EC 1.11.1.21). Catalysed by catalase-peroxidase: katG.
- Coniferyl alcohol <=> Guaiacyl lignin (R02596, EC 1.11.1.21). Catalysed by catalase-peroxidase: katG.
- Sinapyl alcohol <=> Syringyl lignin (R03919, EC 1.11.1.21). Catalysed by catalase-peroxidase: katG.
- Itaconate <=> Itaconyl-CoA. ATP + Itaconate + CoA <=> ADP + Orthophosphate + Itaconyl-CoA (R02404, EC 6.2.1.5). Catalysed by succinyl-CoA synthetase alpha subunit: sucD; succinyl-CoA synthetase beta subunit: sucC.
- 2-Deoxy-5-keto-D-gluconic acid 6-phosphate <=> 2-Deoxy-5-keto-D-gluconic acid. 2-Deoxy-5-keto-D-gluconic acid + ATP <=> 2-Deoxy-5-keto-D-gluconic acid 6-phosphate + ADP (R05661, EC 2.7.1.92). Catalysed by 5-dehydro-2-deoxygluconokinase: iolC (ACTOB_004012).
- D-Fructose 6-phosphate <=> D-Fructose 1,6-bisphosphate. Diphosphate + D-Fructose 6-phosphate <=> Orthophosphate + D-Fructose 1,6-bisphosphate (R00764, EC 2.7.1.90). Catalysed by ATP-dependent phosphofructokinase / diphosphate-dependent phosphofructokinase: ACTOB_001653.
- GTP <=> Guanosine 3'-diphosphate 5'-triphosphate. ATP + GTP <=> AMP + Guanosine 3'-diphosphate 5'-triphosphate (R00429, EC 2.7.6.5). Catalysed by GTP diphosphokinase / guanosine-3',5'-bis(diphosphate) 3'-diphosphatase: ACTOB_001626, ACTOB_006797; GTP pyrophosphokinase: ACTOB_005089.
- Guanosine 3'-diphosphate 5'-triphosphate <=> Guanosine 3',5'-bis(diphosphate). Guanosine 3'-diphosphate 5'-triphosphate + H2O <=> Guanosine 3',5'-bis(diphosphate) + Orthophosphate (R03409, EC 3.6.1.11, 3.6.1.40). Catalysed by exopolyphosphatase / guanosine-5'-triphosphate,3'-diphosphate pyrophosphatase: ACTOB_000772.
- Guanosine 3',5'-bis(diphosphate) <=> GDP. Guanosine 3',5'-bis(diphosphate) + H2O <=> GDP + Diphosphate (R00336, EC 3.1.7.2). Catalysed by GTP diphosphokinase / guanosine-3',5'-bis(diphosphate) 3'-diphosphatase: ACTOB_001626, ACTOB_006797.
- GDP <=> GTP. GTP + Pyruvate <=> GDP + Phosphoenolpyruvate (R00430, EC 2.7.1.40). Catalysed by pyruvate kinase: pyk.
- GTP <=> 3',5'-Cyclic GMP. GTP <=> 3',5'-Cyclic GMP + Diphosphate (R00434, EC 4.6.1.1). Catalysed by adenylate cyclase, class 2: ACTOB_003751, ACTOB_007864.
- Guanine <=> GMP. GMP + Diphosphate <=> Guanine + 5-Phospho-alpha-D-ribose 1-diphosphate (R01229, EC 2.4.2.8). Catalysed by hypoxanthine phosphoribosyltransferase: hpt (ACTOB_008428).
- Xanthine <=> Xanthosine 5'-phosphate. Xanthosine 5'-phosphate + Diphosphate <=> Xanthine + 5-Phospho-alpha-D-ribose 1-diphosphate (R02142, EC 2.4.2.8). Catalysed by hypoxanthine phosphoribosyltransferase: hpt.
- Xanthosine 5'-phosphate <=> Xanthosine. Xanthosine 5'-phosphate + H2O <=> Xanthosine + Orthophosphate (R02719, EC 3.1.3.5). Catalysed by 5'-nucleotidase: ACTOB_000725; 5'-nucleotidase: ACTOB_001876; 5'/3'-nucleotidase: ACTOB_001471, surE.
- Xanthosine <=> Xanthine. Xanthosine + Orthophosphate <=> Xanthine + alpha-D-Ribose 1-phosphate (R02297, EC 2.4.2.1). Catalysed by purine-nucleoside phosphorylase: deoD.
- dGTP <=> dGMP. dGTP + H2O <=> dGMP + Diphosphate (R01855, EC 3.6.1.-). Catalysed by XTP/dITP diphosphohydrolase: rdgB (ACTOB_000981).
- dGTP <=> Deoxyguanosine. dGTP + H2O <=> Deoxyguanosine + Triphosphate (R01856, EC 3.1.5.1). Catalysed by dGTPase: ACTOB_001340, dgt (ACTOB_007348).
